One subsystem of Prevotella_sp._TF2-5_[PrespTF25_FD]-draft (thh32/MiMiC2), a genome-scale metabolic model of Prevotella sp.: 15 reactions and 7 genes.

1. NADPH:NAD+ oxidoreductase (B-specific), EC 1.6.1.2, 1.6.1.3, 1.6.1.1
   NAD + NADPH ⇌ NADH + NADP  (cytosol)
   Genes: scaffold00003_152332_151034

2. quinone reductase, EC 7.1.1.2, 1.6.5.3
   H+ + NADH + Menaquinone 7 → NAD + mql7  (cytosol)
   Genes: scaffold00002_172966_174930 and scaffold00002_175017_176477 and scaffold00002_176768_177910 and scaffold00002_168104_168571 and scaffold00002_169054_170406

3. NADH:ubiquinone oxidoreductase, EC 7.1.1.2, 1.6.5.3
   H+ + NADH + Q → NAD + QH2  (cytosol)
   Genes: scaffold00002_172966_174930 and scaffold00002_175017_176477 and scaffold00002_176768_177910 and scaffold00002_168104_168571 and scaffold00002_169054_170406 and scaffold00002_170505_171527

4. NADH dehydrogenase (ubiquinone-8 & 3 protons) (periplasm), EC 7.1.1.2, 1.6.5.3
   5 H+ [cytosol] + NADH [cytosol] + Ubiquinone-8 [cytosol] ⇌ NAD [cytosol] + 4 H+ [extracellular space] + Ubiquinol-8 [cytosol]
   Genes: scaffold00002_172966_174930 and scaffold00002_175017_176477 and scaffold00002_176768_177910 and scaffold00002_168104_168571 and scaffold00002_169054_170406

5. dihydronicotinamide adenine dinucleotide-coenzyme Q reductase, EC 7.1.1.2, 1.6.5.3
   H+ + NADH + Ubiquinone-8 → NAD + Ubiquinol-8  (cytosol)
   Genes: scaffold00002_172966_174930 and scaffold00002_175017_176477 and scaffold00002_176768_177910 and scaffold00002_168104_168571 and scaffold00002_169054_170406

6. NAD(P) transhydrogenase (periplasm), EC 1.6.1.2, 1.6.1.3, 1.6.1.1
   NADH [cytosol] + NADP [cytosol] + 2 H+ [extracellular space] → 2 H+ [cytosol] + NAD [cytosol] + NADPH [cytosol]
   Genes: scaffold00003_152332_151034

7. Complex I dehydrogenase, EC 7.1.1.2, 1.6.5.3
   H+ + NADH + Ubiquinone-6 → NAD + Ubiquinol-6  (cytosol)
   Genes: scaffold00002_172966_174930 and scaffold00002_175017_176477 and scaffold00002_176768_177910 and scaffold00002_168104_168571 and scaffold00002_169054_170406

8. NADH dehydrogenase (menaquinone-7 & 4 protons), EC 7.1.1.2, 1.6.5.3
   5 H+ [cytosol] + NADH [cytosol] + Menaquinone 7 [cytosol] → NAD [cytosol] + 4 H+ [extracellular space] + mql7 [cytosol]
   Genes: scaffold00002_172966_174930 and scaffold00002_175017_176477 and scaffold00002_176768_177910 and scaffold00002_168104_168571 and scaffold00002_169054_170406

9. NADH dehydrogenase (methylmenaquinone-7 & 4 protons), EC 7.1.1.2, 1.6.5.3
   5 H+ [cytosol] + NADH [cytosol] + methylmenaquinone 7 [cytosol] ⇌ NAD [cytosol] + 4 H+ [extracellular space] + methymenaquinol 7 [cytosol]
   Genes: scaffold00002_172966_174930 and scaffold00002_175017_176477 and scaffold00002_176768_177910 and scaffold00002_168104_168571 and scaffold00002_169054_170406

10. NADH dehydrogenase (menaquinone-8 & 0 protons), EC 7.1.1.2, 1.6.5.3
   H+ + NADH + Menaquinone 8 → NAD + Menaquinol 8  (cytosol)
   Genes: scaffold00002_172966_174930 and scaffold00002_175017_176477 and scaffold00002_176768_177910 and scaffold00002_168104_168571 and scaffold00002_169054_170406

11. NADH dehydrogenase (menaquinone-8 & 3 protons) (periplasm), EC 7.1.1.2, 1.6.5.3
   NAD [cytosol] + 3 H+ [extracellular space] + Menaquinol 8 [cytosol] → 4 H+ [cytosol] + NADH [cytosol] + Menaquinone 8 [cytosol]
   Genes: scaffold00002_172966_174930 and scaffold00002_175017_176477 and scaffold00002_176768_177910 and scaffold00002_168104_168571 and scaffold00002_169054_170406

12. NADH dehydrogenase (menaquinone-8 & 2 protons), EC 7.1.1.2, 1.6.5.3
   3 H+ [cytosol] + NADH [cytosol] + Menaquinone 8 [cytosol] → NAD [cytosol] + 2 H+ [extracellular space] + Menaquinol 8 [cytosol]
   Genes: scaffold00002_172966_174930 and scaffold00002_175017_176477 and scaffold00002_176768_177910 and scaffold00002_168104_168571 and scaffold00002_169054_170406

13. NADH dehydrogenase (demethylmenaquinone-8 & 3 protons) (periplasm), EC 7.1.1.2, 1.6.5.3
   NAD [cytosol] + 3 H+ [extracellular space] + 2-Demethylmenaquinol 8 [cytosol] → 4 H+ [cytosol] + NADH [cytosol] + 2-Demethylmenaquinone 8 [cytosol]
   Genes: scaffold00002_172966_174930 and scaffold00002_175017_176477 and scaffold00002_176768_177910 and scaffold00002_168104_168571 and scaffold00002_169054_170406

14. quinone reductase, EC 7.1.1.2, 1.6.5.3
   H+ + NADH + 2-Demethylmenaquinone 8 → NAD + 2-Demethylmenaquinol 8  (cytosol)
   Genes: scaffold00002_172966_174930 and scaffold00002_175017_176477 and scaffold00002_176768_177910 and scaffold00002_168104_168571 and scaffold00002_169054_170406

15. NADH dehydrogenase (demethylmenaquinone-8 & 2.8 protons), EC 7.1.1.2, 1.6.5.3
   3.8 H+ [cytosol] + NADH [cytosol] + 2-Demethylmenaquinone 8 [cytosol] → NAD [cytosol] + 2.8 H+ [extracellular space] + 2-Demethylmenaquinol 8 [cytosol]
   Genes: scaffold00002_172966_174930 and scaffold00002_175017_176477 and scaffold00002_176768_177910 and scaffold00002_168104_168571 and scaffold00002_169054_170406

Subsystem: NAD(P)/NADPH interconversion